De Novo Triacylglycerol Biosynthesis TG(10:0/21:0/17:0) (SMP0158626)

Organism: Bos taurus
Category: Metabolite Pathway / Metabolic
Propagated by homology from SMP0026790

Summary:
A triglyceride (TG, triacylglycerol, TAG, or triacylglyceride) is an ester derived from glycerol and three fatty acids. Triglycerides are the main constituents of body fat in humans and other animals, as well as vegetable fat. They are also present in the blood to enable the bidirectional transference of adipose fat and blood glucose from the liver, and are a major component of human skin oils. (Wikipedia) De novo biosynthesis of triglycerides is also known as the phosphatidic acid pathway, and it is mainly associated with the liver and adipose tissue. All membrane-localized enzymes are coloured dark green in the image. First, dihydroxyacetone phosphate (or glycerone phosphate) from glycolysis is used by the cytosolic enzyme glycerol-3-phosphate dehydrogenase [NAD(+)] to synthesize sn-glycerol 3-phosphate. Second, the mitochondrial outer membrane enzyme glycerol-3-phosphate acyltransferase esterifies an acyl-group to the sn-1 position of sn-glycerol 3-phosphate to form 1-acyl-sn-glycerol 3-phosphate (lysophosphatidic acid or LPA). The next three steps are localized to the endoplasmic reticulum membrane. The enzyme 1-acyl-sn-glycerol-3-phosphate acyltransferase converts LPA into phosphatidic acid (1,2-diacyl-sn-glycerol 3-phosphate) by esterifying an acyl-group to the sn-2 position of the glycerol backbone. Next, magnesium-dependent phosphatidate phosphatase catalyzes the conversion of phosphatidic acid into diacylglycerol. Last, the enzyme diacylglycerol O-acyltransferase synthesizes triacylglycerol from diacylglycerol and a fatty acyl-CoA.

Reactions among these elements:
1. Dihydroxyacetone phosphate + NADH => Glycerol 3-phosphate + NAD; catalysed by Glycerol-3-phosphate dehydrogenase [NAD(+)], cytoplasmic (GPD1)
2. Decanoyl-CoA + Glycerol 3-phosphate => Coenzyme A + LysoPA(10:0/0:0); catalysed by Glycerol-3-phosphate acyltransferase (GNPAT), glycerol-3-phosphate acyltransferase
3. LysoPA(10:0/0:0) + Heneicosanoyl-CoA => Coenzyme A + PA(10:0/21:0); catalysed by 1-Acyl-sn-glycerol-3-phosphate acyltransferase (AGPAT1)
4. PA(10:0/21:0) + Water => DG(10:0/21:0/0:0) + Phosphate; catalysed by Phosphatidate phosphatase
5. DG(10:0/21:0/0:0) + Heptadecanoyl-CoA => TG(10:0/21:0/17:0) + Coenzyme A; catalysed by Diacylglycerol O-acyltransferase

Proteins:
Glycerol-3-phosphate dehydrogenase [NAD(+)], cytoplasmic (GPD1, Q5EA88)

Metabolites:
Coenzyme A; Decanoyl-CoA; DG(10:0/21:0/0:0); Dihydroxyacetone phosphate; Glycerol 3-phosphate; Heneicosanoyl-CoA; Heptadecanoyl-CoA; Hydrogen Ion; LysoPA(10:0/0:0); NAD; NADH; PA(10:0/21:0); Phosphate; TG(10:0/21:0/17:0); Water

References:
PMID 16305752, PMID 16276094, PMID 11860120, PMID 19393038, PMID 11827942, PMID 12077321